LPL_RA10 (Devlin-Moyer/macaw): N10-formyl-tetrahydrofolate biosynthesis
Organism: Lactiplantibacillus plantarum WCFS1
4 reactions and 3 genes.

- L-serine + H4PteGlun ⇌ glycine + (-)CH2H4folate + H2O in the system. 5,10-methylenetetrahydrofolate:glycine hydroxymethyltransferase;serine hydroxymethyltransferase (EC 2.1.2.1), encoded by lp_2375.
- (-)CH2H4folate + NADP+ ⇌ 5-10-METHENYL-THF-GLU-N + NADPH in the system. 5,10-methylenetetrahydrofolate:NADP+ oxidoreductase;methylenetetrahydrofolate dehydrogenase;NADP-dependent methylenetetrahydrofolate dehydrogenase;NADP-dependent methylene tetrahydrofolate dehydrogenase;NADP+-dependent methylenetetrahydrofolate dehydrogenase (EC 1.5.1.5), encoded by lp_1599.
- 5-10-METHENYL-THF-GLU-N + H2O ⇌ FORMYL-THF-GLU-N + H+ in the system. 5,10-methenyl-tetrahydropteroyl-[gamma-Glu] 5-hydrolase (decyclizing);methenyl tetrahydrofolate cyclohydrolase;5,10-methenyltetrahydrofolate 5-hydrolase (decyclizing);methenyltetrahydrofolate cyclohydrolase (EC 3.5.4.9), encoded by lp_1599.
- dUMP + (-)CH2H4folate → DIHYDROFOLATE-GLU-N + dTMP in the system. thymidylate synthase;dTMP synthase;5,10-methylenetetrahydrofolate:dUMP C-methyltransferase (EC 2.1.1.45), encoded by lp_1870.